tetradecanoate biosynthesis (mitochondria) in an organism or community that the file does not name
Subsystem of output_orthofinder_from_IAI1 (PaulineGHG/aucomana), a genome-scale metabolic model of an organism or community that the file does not name. It holds 12 reactions and 2 genes.

reaction | equation | compartment | EC | gene rule | PMID
acetoacetyl-[acyl-carrier protein] reductase | an acetoacetyl-[acp] + NADPH + H+ => a (3R)-3-hydroxybutanoyl-[acp] + NADP+ | cytosol | - | EcHS_A1215 | -
(3R)-3-hydroxybutanoyl-[acyl-carrier-protein] hydratase | a (3R)-3-hydroxybutanoyl-[acp] => H2O + a (2E)-but-2-enoyl-[acp] | cytosol | - | EcHS_A1063 | -
3-hydroxyhexanoyl-[acyl-carrier protein] reductase | a 3-oxohexanoyl-[acp] + NADPH + H+ => a (3R)-3-hydroxyhexanoyl-[acp] + NADP+ | cytosol | - | EcHS_A1215 | -
beta-hydroxydecanoyl thioester dehydrase | a (3R)-3-hydroxyhexanoyl-[acp] => a (2E)-hex-2-enoyl-[acp] + H2O | cytosol | - | EcHS_A1063 | -
3-oxo-octanoyl-[acyl-carrier protein] reductase | a 3-oxooctanoyl-[acp] + H+ + NADPH => NADP+ + a (3R)-3-hydroxyoctanoyl-[acp] | cytosol | - | EcHS_A1215 | -
beta-hydroxydecanoyl thioester dehydrase | a (3R)-3-hydroxyoctanoyl-[acp] => a (2E)-oct-2-enoyl-[acp] + H2O | cytosol | - | EcHS_A1063 | -
3-oxo-decanoyl-[acyl-carrier protein] reductase | a 3-oxodecanoyl-[acp] + NADPH + H+ => a (3R)-3-hydroxydecanoyl-[acp] + NADP+ | cytosol | - | EcHS_A1215 | -
beta-hydroxydecanoyl thioester dehydrase | a (3R)-3-hydroxydecanoyl-[acp] => a (2E)-dec-2-enoyl-[acp] + H2O | cytosol | - | EcHS_A1063 | -
3-oxo-dodecanoyl-[acyl-carrier protein] reductase | a 3-oxododecanoyl-[acp] + NADPH + H+ => a (3R)-3-hydroxydodecanoyl-[acp] + NADP+ | cytosol | - | EcHS_A1215 | -
beta-hydroxydecanoyl thioester dehydrase | a (3R)-3-hydroxydodecanoyl-[acp] => a (2E)-dodec-2-enoyl-[acp] + H2O | cytosol | - | EcHS_A1063 | -
3-oxo-meristoyl-[acyl-carrier protein] reductase | a 3-oxotetradecanoyl-[acp] + NADPH + H+ => NADP+ + a (3R)-3-hydroxytetradecanoyl-[acp] | cytosol | - | EcHS_A1215 | -
beta-hydroxydecanoyl thioester dehydrase | a (3R)-3-hydroxytetradecanoyl-[acp] => a (2E)-tetradec-2-enoyl-[acp] + H2O | cytosol | - | EcHS_A1063 | -